74426.49 (emmamglass/ProbioticsAndWomensHealth): Nitrotoluene degradation
Organism: Collinsella aerofaciens
3 reactions and 1 gene.
The model file names no subsystems; reactions are grouped by the subsystem or pathway that their identifiers have in BiGG, VMH, KEGG or MetaCyc, so a group may be only a fragment of its pathway.
Gene identifiers with a prefix, such as ibu:IB211_02968, appear to be sequence matches in KEGG and can belong to other species.

- Trinitrotoluene + 2 NADPH + 2 H+ ⇌ 4-Hydroxylamino-2,6-dinitrotoluene + H2O + 2 NADP in the cytosol. rxn07804 (EC 1.-.-.-), encoded by ibu:IB211_02968.
- 2 NADH + 2 H+ + Trinitrotoluene ⇌ H2O + 2 NAD + 4-Hydroxylamino-2,6-dinitrotoluene in the cytosol. rxn07807 (EC 1.-.-.-), encoded by ibu:IB211_02968.
- 2 NADH + 2 H+ + Trinitrotoluene ⇌ 2-Hydroxylamino-4,6-dinitrotoluene + H2O + 2 NAD in the cytosol. rxn07832 (EC 1.-.-.-), encoded by ibu:IB211_02968.